EMBL GEMs Finegoldia magna ATCC 29328: Amino Acid Metabolism
Organism: Finegoldia magna ATCC 29328
4 reactions and 2 genes.
The model file names no subsystems; reactions are grouped by the subsystem or pathway that their identifiers have in BiGG, VMH, KEGG or MetaCyc, so a group may be only a fragment of its pathway.

1. Phenylacetate-CoA ligase (hydroxyphenylacetate), EC 6.2.1.-
   ATP + Coenzyme A + 4-Hydroxyphenylacetate → AMP + Diphosphate + 4 Hydroxyphenylacetyl CoA C29H42N7O18P3S  (cytosol)
   Genes: WP_012290242.1

2. Phenylacetate-CoA ligase (indoleacetate)
   ATP + Coenzyme A + Indole 3 acetate → AMP + Diphosphate + S-2-(indol-3-yl)acetyl-CoA  (cytosol)
   Genes: WP_012290242.1

3. Pyridoxal-5-phosphate synthase
   Glyceraldehyde 3-phosphate + L-Glutamine + Alpha-D-Ribose 5-phosphate → L-Glutamate + H+ + 3 H2O + Phosphate + Pyridoxal 5'-phosphate  (cytosol)

4. Ornithine transacetylase, EC 2.3.1.35
   N2-Acetyl-L-ornithine + L-Glutamate ⇌ N-Acetyl-L-glutamate + Ornithine  (cytosol)
   Genes: WP_041250580.1